bin26_SPAdes_re-assembly_contigs.fa_assembly.RAST.mdl (vicru93/Community-scale-metabolic-modelling-in-AD): Fatty Acid Degradation
Organism: an organism or community that the file does not name
9 reactions and 4 genes.
The model file names no subsystems; reactions are grouped by the subsystem or pathway that their identifiers have in BiGG, VMH, KEGG or MetaCyc, so a group may be only a fragment of its pathway.

- FAD + H+ + Octanoyl-CoA <=> FADH2 + (2E)-Octenoyl-CoA in the cytosol. Octanoyl-CoA:oxygen 2-oxidoreductase (EC 1.3.3.6, 1.3.99.13, 1.3.99.3, 1.3.99.-), encoded by bin26_SPAdes_re-assembly_contigs.fa_assembly.RAST.CDS.1839 and bin26_SPAdes_re-assembly_contigs.fa_assembly.RAST.CDS.2187_mRNA and bin26_SPAdes_re-assembly_contigs.fa_assembly.RAST.CDS.2187 and bin26_SPAdes_re-assembly_contigs.fa_assembly.RAST.CDS.1839_mRNA.
- FAD + H+ + Lauroyl-CoA <=> FADH2 + (2E)-Dodecenoyl-CoA in the cytosol. Lauroyl-CoA:(acceptor) 2,3-oxidoreductase (EC 1.3.3.6, 1.3.99.13, 1.3.99.3, 1.3.99.-), encoded by bin26_SPAdes_re-assembly_contigs.fa_assembly.RAST.CDS.1839 and bin26_SPAdes_re-assembly_contigs.fa_assembly.RAST.CDS.2187_mRNA and bin26_SPAdes_re-assembly_contigs.fa_assembly.RAST.CDS.2187 and bin26_SPAdes_re-assembly_contigs.fa_assembly.RAST.CDS.1839_mRNA.
- FAD + H+ + Decanoyl-CoA <=> FADH2 + (2E)-Decenoyl-CoA in the cytosol. Decanoyl-CoA:(acceptor) 2,3-oxidoreductase (EC 1.3.3.6, 1.3.99.13, 1.3.99.3, 1.3.99.-), encoded by bin26_SPAdes_re-assembly_contigs.fa_assembly.RAST.CDS.1839 and bin26_SPAdes_re-assembly_contigs.fa_assembly.RAST.CDS.2187_mRNA and bin26_SPAdes_re-assembly_contigs.fa_assembly.RAST.CDS.2187 and bin26_SPAdes_re-assembly_contigs.fa_assembly.RAST.CDS.1839_mRNA.
- FAD + H+ + Glutaryl-CoA => CO2 + Crotonyl-CoA + FADH2 in the cytosol. Glutaryl-CoA:(acceptor) 2,3-oxidoreductase (decarboxylating) (EC 1.3.99.7), encoded by bin26_SPAdes_re-assembly_contigs.fa_assembly.RAST.CDS.1839 and bin26_SPAdes_re-assembly_contigs.fa_assembly.RAST.CDS.2187_mRNA and bin26_SPAdes_re-assembly_contigs.fa_assembly.RAST.CDS.2187 and bin26_SPAdes_re-assembly_contigs.fa_assembly.RAST.CDS.1839_mRNA.
- Crotonyl-CoA + FADH2 => FAD + H+ + Butyryl-CoA in the cytosol. Butanoyl-CoA:oxygen 2-oxidoreductase (EC 1.3.99.3, 1.3.8.1, 1.3.99.2, 1.3.99.-, 1.3.3.6), encoded by bin26_SPAdes_re-assembly_contigs.fa_assembly.RAST.CDS.1839 and bin26_SPAdes_re-assembly_contigs.fa_assembly.RAST.CDS.2187_mRNA and bin26_SPAdes_re-assembly_contigs.fa_assembly.RAST.CDS.2187 and bin26_SPAdes_re-assembly_contigs.fa_assembly.RAST.CDS.1839_mRNA.
- FAD + H+ + Myristoyl-CoA <=> FADH2 + (2E)-Tetradecenoyl-CoA in the cytosol. Tetradecanoyl-CoA:(acceptor) 2,3-oxidoreductase (EC 1.3.3.6, 1.3.99.13, 1.3.99.3, 1.3.99.-), encoded by bin26_SPAdes_re-assembly_contigs.fa_assembly.RAST.CDS.1839 and bin26_SPAdes_re-assembly_contigs.fa_assembly.RAST.CDS.2187_mRNA and bin26_SPAdes_re-assembly_contigs.fa_assembly.RAST.CDS.2187 and bin26_SPAdes_re-assembly_contigs.fa_assembly.RAST.CDS.1839_mRNA.
- FAD + H+ + Palmitoyl-CoA <=> FADH2 + (2E)-Hexadecenoyl-CoA in the cytosol. Palmitoyl-CoA:oxygen 2-oxidoreductase (EC 1.3.8.9, 1.3.99.3, 1.3.99.-, 1.3.99.13, 1.3.3.6), encoded by bin26_SPAdes_re-assembly_contigs.fa_assembly.RAST.CDS.1839 and bin26_SPAdes_re-assembly_contigs.fa_assembly.RAST.CDS.2187_mRNA and bin26_SPAdes_re-assembly_contigs.fa_assembly.RAST.CDS.2187 and bin26_SPAdes_re-assembly_contigs.fa_assembly.RAST.CDS.1839_mRNA.
- FAD + H+ + Hexanoyl-CoA <=> FADH2 + (2E)-Hexenoyl-CoA in the cytosol. Hexanoyl-CoA:(acceptor) 2,3-oxidoreductase (EC 1.3.99.3, 1.3.8.1, 1.3.99.-, 1.3.99.13, 1.3.3.6), encoded by bin26_SPAdes_re-assembly_contigs.fa_assembly.RAST.CDS.1839 and bin26_SPAdes_re-assembly_contigs.fa_assembly.RAST.CDS.2187_mRNA and bin26_SPAdes_re-assembly_contigs.fa_assembly.RAST.CDS.2187 and bin26_SPAdes_re-assembly_contigs.fa_assembly.RAST.CDS.1839_mRNA.
- 2 Acetyl-CoA => CoA + Acetoacetyl-CoA in the cytosol. Acetyl-CoA:acetyl-CoA C-acetyltransferase (EC 2.3.1.9), no gene assigned.